AGORA2 Streptococcus pneumoniae GA47794: Vitamin B12 metabolism
Organism: Streptococcus pneumoniae GA47794
11 reactions and 1 gene.

- Adenosyl cobyrinate diamide + 4 ATP + 4 L-glutamine + 4 H2O -> adenosyl-cobyric acid + 4 ADP + 4 L-glutamate + 4 H+ + 4 phosphate in the cytosol. adenosylcobyric acid synthase (glutamine-hydrolysing) (EC 6.3.5.10), encoded by 760848.3.1474.peg.
- ATP + Cobinamide + H+ <-> Adenosyl cobinamide + triphosphate(5-) in the cytosol. Cobinamide adenyltransferase (EC 2.5.1.17), no gene assigned.
- Adenosyl cobinamide + ATP -> Adenosyl cobinamide phosphate + ADP + H+ in the cytosol. Adenosyl cobinamide kinase (EC 2.7.1.156), no gene assigned.
- Adenosyl cobinamide phosphate + GTP + H+ -> Adenosine-GDP-cobinamide + Diphosphate in the cytosol. Adenosyl cobinamide phosphate guanyltransferase (EC 2.7.1.156), no gene assigned.
- Adenosine-GDP-cobinamide + N1-(alpha-D-ribosyl)-5,6-dimethylbenzimidazole -> Adenosylcobalamin + GMP + H+ in the cytosol. Adenosylcobalamin 5-phosphate synthase (EC 3.1.3.73), no gene assigned.
- 2 S-Adenosyl-L-methionine + Coproporphyrinogen III -> 2 CO2 + 2 5-Deoxyadenosine + 2 L-methionine + Protoporphyrinogen IX in the cytosol. Oxygen Independent coproporphyrinogen-III oxidase (EC 1.3.99.22), no gene assigned.
- 3 Fumarate + Protoporphyrinogen IX -> Protoporphyrin + 3 Succinate in the cytosol. protoporphyrinogen oxidase (anaerobic) (EC 1.3.3.4), no gene assigned.
- N1-(5-Phospho-alpha-D-ribosyl)-5,6-dimethylbenzimidazole + H2O -> phosphate + N1-(alpha-D-ribosyl)-5,6-dimethylbenzimidazole in the cytosol. alpha-ribazole 5-phosphate phosphatase (EC 3.1.3.-), no gene assigned.
- 2 S-Adenosyl-L-methionine + Uroporphyrinogen III -> 2 S-Adenosyl-L-homocysteine + dihydrosirohydrochlorin + H+ in the cytosol. uroporphyrinogen methyltransferase (EC 2.1.1.107), no gene assigned.
- dihydrosirohydrochlorin + NAD+ -> H+ + NADH + sirohydrochlorin in the cytosol. sirohydrochlorin dehydrogenase (NAD) (EC 1.3.1.76, 2.1.1.107), no gene assigned.
- Fe2+ + sirohydrochlorin -> 3 H+ + Siroheme in the cytosol. sirohydrochlorin ferrochelatase (EC 2.1.1.107, 1.3.1.76, 4.99.1.4), no gene assigned.